One subsystem of AGORA2 Enterobacter aerogenes FGI35, a genome-scale metabolic model of Enterobacter aerogenes FGI35, version 2.01: 14 reactions and 27 genes.

- L-alanine + glyoxylate -> Glycine + Pyruvate in the cytosol. Alanine glyoxylate aminotransferase (irreversible) (EC 2.6.1.44), encoded by ENTAE_RS0112970 and ENTAE_RS0112970.
- L-alanine <-> D-alanine in the cytosol. Alanine Racemase (EC 5.1.1.1), encoded by 685445.4.2020.peg or 685445.4.4708.peg.
- 2 D-alanine + ATP -> ADP + D-Alanyl-D-alanine + H+ + phosphate in the cytosol. D-alanine--D-alanine ligase (EC 6.3.2.4), no gene assigned.
- D-alanine + FAD + H2O -> FADH2 + Ammonium + Pyruvate in the cytosol. D-Amino acid dehydrogenase (EC 1.4.99.1), encoded by ENTAE_RS0115460 or I6L72_RS14340 [WP_015705841.1] or ENTAE_RS0110290.
- N-acetyl-L-aspartate(2-) + H2O -> Acetate + L-aspartate in the cytosol. N-Acetyl-L-Aspartate Amidohydrolase (EC 3.5.1.15), encoded by I6L72_RS08450 [WP_015367229.1] or ENTAE_RS0110715.
- L-aspartate + ATP + L-citrulline -> AMP + N(omega)-(L-Arginino)succinate + H+ + Diphosphate in the cytosol. Argininosuccinate Synthase (EC 6.3.4.5), encoded by 685445.4.741_23.peg.
- N(omega)-(L-Arginino)succinate <-> L-arginine + Fumarate in the cytosol. Argininosuccinate Lyase (EC 4.3.2.1), encoded by 685445.4.3140_25.peg or 685445.4.77_26.peg.
- L-aspartate + ATP + L-glutamine + H2O -> AMP + L-asparagine + L-glutamate + H+ + Diphosphate in the cytosol. Asparagine Synthase (Glutamine-Hydrolysing) (EC 6.3.5.4), encoded by 685445.4.3652_11.peg.
- L-aspartate + ATP + Ammonium <-> ADP + L-asparagine + H+ + phosphate in the cytosol. L Aspartate ammonia ligase ADP forming, encoded by ENTAE_RS0104595.
- L-asparagine + H+ + Hydroxylamine <-> L-Aspartylhydroxamate + Ammonium in the cytosol. L-Asparagine:hydroxylamine gamma-aspartyltransferase, encoded by gltA [WP_015367676.1].
- L-asparagine + H2O -> L-aspartate + Ammonium in the cytosol. L-Asparagine Amidohydrolase / Cyanoamino Acid Metabolism / Nitrogen Metabolism Ec:3.5.1.1 Ec:3.5.1.38, encoded by 685445.4.2097_15.peg.
- L-aspartate + ATP + Ammonium -> AMP + L-asparagine + H+ + Diphosphate in the cytosol. asparagine synthetase (EC 6.3.1.1), encoded by 685445.4.173.peg.
- L-aspartate -> Fumarate + Ammonium in the cytosol. L-aspartase (EC 4.3.1.1), encoded by aspA [WP_015368668.1] or ENTAE_RS0123535.
- 2-Oxoglutarate + L-aspartate <-> L-glutamate + Oxaloacetate in the cytosol. Aspartate Transaminase (EC 2.6.1.1), encoded by 685445.4.1310.peg or 685445.4.1836.peg or 685445.4.2321.peg or 685445.4.2341.peg or 685445.4.2695.peg or 685445.4.3395.peg or 685445.4.3865.peg or 685445.4.3872.peg or 685445.4.4416.peg.

Subsystem: Alanine and aspartate metabolism